One subsystem of Path2Models BMID000000142110, a genome-scale metabolic model of Aggregatibacter actinomycetemcomitans D7S-1: 3 reactions and 4 genes.
The model assigns no subsystems; reactions are grouped by the KEGG pathway of their KEGG reaction, so a group may be only a fragment of its pathway. Arrows are two-way because the pipeline did not curate directions.

reaction | equation | compartment | EC | gene rule | PMID
1D-myo-Inositol 3-phosphate phosphohydrolase | H2O + 1D-myo-inositol 3-phosphate(2-) ⇌ myo-inositol + phosphate | intracellular | 3.1.3.25 | D7S_00287 or D7S_00701 | -
myo-Inositol:NAD+ 2-oxidoreductase | H(+) + NADH(2-) + 2,4,6/3,5-pentahydroxycyclohexanone ⇌ myo-inositol + NAD(+) | intracellular | 1.1.1.18 | D7S_00598 | -
dTDPglucose 4,6-hydro-lyase | H2O + dTDP-4-dehydro-6-deoxy-alpha-D-glucose ⇌ dTDP-alpha-D-glucose | intracellular | 4.2.1.46 | D7S_02203 | -

Genes: D7S_00287, D7S_00701, D7S_02203, D7S_00598

Subsystem: Streptomycin biosynthesis